# Cardiolipin Biosynthesis CL(i-14:0/i-15:0/i-19:0/21:0) (PW539021)

Organism: Mus musculus
Category: Metabolic
Propagated by homology from PW450458

## Reactions among these elements
1. Dihydroxyacetone phosphate + NADH => Glycerol 3-phosphate + NAD; catalysed by Glycerol-3-phosphate dehydrogenase [NAD(+)], cytoplasmic (Gpd1)
2. Isotetradecanoyl-CoA + Glycerol 3-phosphate => Coenzyme A + LysoPA(i-14:0/0:0); catalysed by Glycerol-3-phosphate acyltransferase
3. LysoPA(i-14:0/0:0) + Isopentadecanoyl-CoA => PA(i-14:0/i-15:0) + Coenzyme A; catalysed by 1-Acyl-sn-glycerol-3-phosphate acyltransferase epsilon
4. Cytidine triphosphate + PA(i-14:0/i-15:0) => Pyrophosphate + CDP-DG(i-14:0/i-15:0); catalysed by Phosphatidate cytidylyltransferase 2
5. CDP-DG(i-14:0/i-15:0) + Glycerol 3-phosphate => PGP(i-14:0/i-15:0) + Cytidine monophosphate; catalysed by CDP-diacylglycerol--glycerol-3-phosphate 3-phosphatidyltransferase, mitochondrial

## Proteins
Glycerol-3-phosphate dehydrogenase [NAD(+)], cytoplasmic (Gpd1, P13707); Glycerol-3-phosphate dehydrogenase [NAD(+)], cytoplasmic (Gpd1, Q5DTS5); 1-Acyl-sn-glycerol-3-phosphate acyltransferase epsilon (Agpat5, Q9D1E8); 1-acyl-sn-glycerol-3-phosphate acyltransferase epsilon (Agpat5, Q8CGN6); Phosphatidate cytidylyltransferase 2 (Cds2, Q99L43); Phosphatidate cytidylyltransferase 2 (Cds2, Q6NSU1); CDP-diacylglycerol--glycerol-3-phosphate 3-phosphatidyltransferase, mitochondrial (Pgs1, Q8BHF7); CDP-diacylglycerol--glycerol-3-phosphate 3-phosphatidyltransferase, mitochondrial (Pgs1, Q8R4R7); Phosphatidylglycerophosphatase and protein-tyrosine phosphatase 1 (Ptpmt1, Q66GT5); Phosphatidylglycerophosphatase and protein-tyrosine phosphatase 1 (Ptpmt1, Q9D622); Glycerol-3-phosphate acyltransferase; Cardiolipin synthase

## Genes in the diagram
Gpam, Crls1

## Metabolites
CDP-DG(i-14:0/i-15:0); Coenzyme A; Cytidine monophosphate; Cytidine triphosphate; Dihydroxyacetone phosphate; Glycerol 3-phosphate; Hydrogen Ion; Isopentadecanoyl-CoA; Isotetradecanoyl-CoA; LysoPA(i-14:0/0:0); NAD; NADH; PA(i-14:0/i-15:0); PG(16:0/16:0); PGP(i-14:0/i-15:0); Phosphate; Pyrophosphate; Water

## Summary
Cardiolipin (CL) is an important component of the inner mitochondrial membrane where it constitutes about 20% of the total lipid composition. It is essential for the optimal function of numerous enzymes that are involved in mitochondrial energy metabolism (Wikipedia). Cardiolipin biosynthesis occurs mainly in the mitochondria, but there also exists an alternative synthesis route for CDP-diacylglycerol that takes place in the endoplasmic reticulum. This second route may supplement this pathway. All membrane-localized enzymes are coloured dark green in the image. First, dihydroxyacetone phosphate (or glycerone phosphate) from glycolysis is used by the cytosolic enzyme glycerol-3-phosphate dehydrogenase [NAD(+)] to synthesize sn-glycerol 3-phosphate. Second, the mitochondrial outer membrane enzyme glycerol-3-phosphate acyltransferase esterifies an acyl-group to the sn-1 position of sn-glycerol 3-phosphate to form 1-acyl-sn-glycerol 3-phosphate (lysophosphatidic acid or LPA). Third, the enzyme 1-acyl-sn-glycerol-3-phosphate acyltransferase converts LPA into phosphatidic acid (PA or 1,2-diacyl-sn-glycerol 3-phosphate) by esterifying an acyl-group to the sn-2 position of the glycerol backbone. PA is then transferred to the inner mitochondrial membrane to continue cardiolipin synthesis. Fourth, magnesium-dependent phosphatidate cytidylyltransferase catalyzes the conversion of PA into CDP-diacylglycerol. Fifth, CDP-diacylglycerol--glycerol-3-phosphate 3-phosphatidyltransferase synthesizes phosphatidylglycerophosphate (PGP). Sixth, phosphatidylglycerophosphatase and protein-tyrosine phosphatase dephosphorylates PGP to form phosphatidylglycerol (PG). Last, cardiolipin synthase catalyzes the synthesis of cardiolipin by transferring a phosphatidyl group from a second CDP-diacylglycerol to PG. It requires a divalent metal cation cofactor.